One subsystem of 283734.2283 (emmamglass/PATHGENN), a genome-scale metabolic model of Staphylococcus pseudintermedius: 9 reactions and 11 genes.
The model file names no subsystems; reactions are grouped by the subsystem or pathway that their identifiers have in BiGG, VMH, KEGG or MetaCyc, so a group may be only a fragment of its pathway.
Gene identifiers with a prefix, such as aau:AAur_0493, appear to be sequence matches in KEGG and can belong to other species.

- D-arabino-6-Phospho-hex-3-ulose <=> D-fructose-6-phosphate in the cytosol. D-Arabino-Hex-3-Ulose-6-Phosphate Isomerase (EC 5.3.1.27), encoded by aau:AAur_0493 or sdt:SPSE_2212.
- H2O + D-fructose-1,6-bisphosphate <=> Phosphate + D-fructose-6-phosphate in the cytosol. Fructose-1,6-Bisphosphatase, Putative / D-Fructose-1,6-Bisphosphate 1-Phosphohydrolase, Putative / Fbpase, Putative (EC 3.1.3.11), encoded by ssd:SPSINT_2103.
- ATP + D-fructose-6-phosphate <=> ADP + H+ + D-fructose-1,6-bisphosphate in the cytosol. Phosphofructokinase (EC 2.7.1.11), encoded by ssd:SPSINT_1455.
- Glycerone-phosphate + Glyceraldehyde3-phosphate <=> D-fructose-1,6-bisphosphate in the cytosol. Fructose-Bisphosphate Aldolase, Putative (EC 4.1.2.13), encoded by sdt:SPSE_0700 or ssd:SPSINT_2258.
- H4MPT + L-Serine <=> 5,10-Methylenetetrahydromethanopterin + H2O + Glycine in the cytosol. 5,10-methylenetetrahydromethanopterin:glycine hydroxymethyltransferase (EC 2.1.2.-, 2.1.2.1), encoded by sdt:SPSE_0713.
- 7,8-didemethyl-8-hydroxy-5-deazariboflavin + lactyl-(2)-diphospho-(5')-guanosine => 10-[(2S,3S,4R)-5-{[(1S)-1-carboxylatoethyl phosphonato]oxy}-2,3,4-trihydroxypentyl]-8-hydroxy- 2,4-dioxo-2H,3H,4H,10H-pyrimido[4,5-b]quinolin-3-ide + H+ + GMP in the cytosol. (2S)-Lactyl-2-Diphospho-5'-Guanosine:7,8-Didemethyl-8-Hydroxy-5-Deazariboflavin Lactylphosphotransferase (EC 2.7.8.28), encoded by oek:FFI11_000580.
- L-Glutamate + GTP + 10-[(2S,3S,4R)-5-{[(1S)-1-carboxylatoethyl phosphonato]oxy}-2,3,4-trihydroxypentyl]-8-hydroxy- 2,4-dioxo-2H,3H,4H,10H-pyrimido[4,5-b]quinolin-3-ide => Coenzyme F420-1 + Phosphate + GDP + H+ in the cytosol. L-glutamate:coenzyme F420-0 ligase (GDP-forming) (EC 6.3.2.31), encoded by sauo:BV401_19200.
- Coenzyme F420-1 + L-Glutamate + GTP => Coenzyme F420 + Phosphate + GDP + H+ in the cytosol. L-glutamate:coenzyme F420-1 ligase (GDP-forming) (EC 6.3.2.34), encoded by sauo:BV401_19200.
- Methanamine + L-Glutamate <=> N-Methyl-L-glutamate + NH3 in the cytosol. Methylamine:L-glutamate N-methyltransferase (EC 2.1.1.21), encoded by gac:GACE_0276 or vbs:EGM51_17550.

Subsystem: Methane metabolism